A KEGG organism pathway
Organism: Campylobacter fetus subsp. testudinum pet-3 (Prokaryotes > Bacteria > Campylobacterota > Campylobacter)
Projected from a reference pathway through KEGG orthologs, so not all of it need apply to this organism.

## Reaction sequence 1
(1) L-Aspartate => 4-Phospho-L-aspartate. ATP + L-Aspartate <=> ADP + 4-Phospho-L-aspartate (R00480, EC 2.7.2.4). Catalysed by aspartate kinase: CR44_05560.
(2) 4-Phospho-L-aspartate => L-Aspartate 4-semialdehyde. L-Aspartate 4-semialdehyde + Orthophosphate + NADP+ <=> 4-Phospho-L-aspartate + NADPH + H+ (R02291, EC 1.2.1.11). Catalysed by aspartate-semialdehyde dehydrogenase: CR44_07205.
(3) L-Aspartate 4-semialdehyde <=> L-Homoserine. L-Homoserine + NAD+ <=> L-Aspartate 4-semialdehyde + NADH + H+ (R01773, EC 1.1.1.3). Catalysed by homoserine dehydrogenase: CR44_01505. Alternatively: L-Homoserine + NADP+ <=> L-Aspartate 4-semialdehyde + NADPH + H+ (R01775, EC 1.1.1.3). Catalysed by homoserine dehydrogenase: CR44_01505.
(4) L-Homoserine => O-Phospho-L-homoserine. ATP + L-Homoserine <=> ADP + O-Phospho-L-homoserine (R01771, EC 2.7.1.39). Catalysed by homoserine kinase: CR44_07380.
(5) O-Phospho-L-homoserine => L-Threonine. O-Phospho-L-homoserine + H2O <=> L-Threonine + Orthophosphate (R01466, EC 4.2.3.1). Catalysed by threonine synthase: CR44_05400.

## Reaction sequence 2
(1) 3-Phospho-D-glycerate <=> 3-Phosphonooxypyruvate. 3-Phospho-D-glycerate + NAD+ <=> 3-Phosphonooxypyruvate + NADH + H+ (R01513, EC 1.1.1.95). Catalysed by D-3-phosphoglycerate dehydrogenase / 2-oxoglutarate reductase: CR44_06185.
(2) 3-Phosphonooxypyruvate <=> O-Phospho-L-serine. O-Phospho-L-serine + 2-Oxoglutarate <=> 3-Phosphonooxypyruvate + L-Glutamate (R04173, EC 2.6.1.52). Catalysed by phosphoserine aminotransferase: CR44_01315.
(3) O-Phospho-L-serine => L-Serine. O-Phospho-L-serine + H2O <=> L-Serine + Orthophosphate (R00582, EC 3.1.3.3). Catalysed by phosphoserine phosphatase: CR44_01720.

## Further reactions
Glycine <=> L-Serine. 5,10-Methylenetetrahydrofolate + Glycine + H2O <=> Tetrahydrofolate + L-Serine (R00945, EC 2.1.2.1). Catalysed by glycine hydroxymethyltransferase: glyA (CR44_05690).
L-Serine => Pyruvate. L-Serine <=> Pyruvate + Ammonia (R00220, EC 4.3.1.19). Catalysed by threonine dehydratase: CR44_03730.
L-Allothreonine => L-2-Amino-3-oxobutanoic acid. L-Allothreonine + NADP+ <=> L-2-Amino-3-oxobutanoic acid + NADPH + H+ (R10851, EC 1.1.1.381). Catalysed by 3-hydroxy acid dehydrogenase / malonic semialdehyde reductase: CR44_04915.
L-Threonine => 2-Oxobutanoate. L-Threonine <=> 2-Oxobutanoate + Ammonia (R00996, EC 4.3.1.19). Catalysed by threonine dehydratase: CR44_03730.
L-Serine => Phosphatidylserine. CDP-diacylglycerol + L-Serine <=> CMP + Phosphatidylserine (R01800, EC 2.7.8.8). Catalysed by CDP-diacylglycerol---serine O-phosphatidyltransferase: CR44_06630.
L-Serine => L-Tryptophan. L-Serine + Indoleglycerol phosphate <=> L-Tryptophan + D-Glyceraldehyde 3-phosphate + H2O (R02722, EC 4.2.1.20). Catalysed by tryptophan synthase alpha chain: CR44_01825; tryptophan synthase beta chain: CR44_01820.
2-Phospho-D-glycerate <=> 3-Phospho-D-glycerate (R01518, EC 5.4.2.12). Catalysed by 2,3-bisphosphoglycerate-independent phosphoglycerate mutase: CR44_06700.

Name of this pathway: Glycine, serine and threonine metabolism - Campylobacter fetus subsp. testudinum pet-3
KEGG pathway cfp00260
Class: Metabolism > Amino acid metabolism

## Modules complete in this genome
Serine biosynthesis, glycerate-3P => serine (M00020)
Threonine biosynthesis, aspartate => homoserine => threonine (M00018)
